nanno_CCMP537_no_underscores (svooss/iSO1949_N_oceanica-GEM): Biosynthesis of steroids
Organism: an organism or community that the file does not name
46 reactions and 30 genes.

- 4,4-Dimethyl-5alpha-cholesta-8,14,24-trien-3beta-ol + H+ + NADPH <=> 4,4-dimethyl-5alpha-cholesta-8,24-dien-3beta-ol + NADP+ in the cytoplasm. 4,4-dimethyl-5alpha-cholesta-8,24-dien-3beta-ol:NADP+ D14-oxidoreductase, encoded by evm.model.NODE_9757_length_73537_cov_28.827461.9.
- 4alpha-Methylzymosterol-4-carboxylate + NADP+ => 3-Keto-4-methylzymosterol + CO2 + NADPH in the cytoplasm. 4alpha-methylzymosterol-4-carboxylate 3-dehydrogenase (decarboxylating), encoded by evm.model.NODE_3194_length_27451_cov_26.387817.2.
- 3-Keto-4-methylzymosterol + 2 H2O + NADP+ <=> 4alpha-Methylzymosterol + H+ + NADPH + O2 in the cytoplasm. 4alpha-methylzymosterol reductase, no gene assigned.
- 4alpha-Methylzymosterol + 2 H+ + NADPH + 2 O2 <=> Formate + 2 H2O + NADP+ + Zymosterol in the cytoplasm. 4alpha-methylzymosterol demethylase, no gene assigned.
- 2 H+ + 24-Methylenecycloartanol + NADPH + 2 O2 <=> Cycloeucalenol + Formate + 2 H2O + NADP+ in the cytoplasm. cycloeucalenol synthase, no gene assigned.
- Cycloeucalenol <=> Obtusifoliol in the cytoplasm. cycloeucalenol cycloisomerase (EC 5.5.1.9), encoded by NSV4U004236.m.21186.
- Zymosterol => 5alpha-Cholesta-7,24-dien-3beta-ol in the cytoplasm. delta8,24-cholestadien-3beta-ol delta7-delta8-isomerase (EC 5.3.3.5), encoded by NSV4U009297.m.28061 or NSV4U003482.m.20039.
- 5alpha-Cholesta-7,24-dien-3beta-ol + H+ + NADPH => Lathosterol + NADP+ in the cytoplasm. 5alpha-cholesta-7,24-dien-3beta-ol D24-reductase (EC 1.3.1.72), encoded by evm.model.NODE_7530_length_125968_cov_28.826210.17 or evm.model.NODE_8429_length_132544_cov_33.614422.32.
- H+ + Lathosterol + NADPH + O2 => Cholesta-5,7-dien-3beta-ol + 2 H2O + NADP+ in the cytoplasm. lathosterol, NADPH:oxygen 5-oxidoreductase (EC 1.14.21.6), encoded by evm.model.NODE_16770_length_116340_cov_30.944723.7.
- Cholesta-5,7-dien-3beta-ol + photon (281 to 306 nm, UVB) => Vitamin D3 in the cytoplasm. vitamin D3 synthesis (non-enzymatic, UV-light requiring), no gene assigned.
- 5alpha-Cholesta-7,24-dien-3beta-ol + FAD <=> 7-Dehydrodesmosterol + FADH2 in the cytoplasm. 7-dehydrodesmosterol desaturase, no gene assigned.
- 7-Dehydrodesmosterol + H+ + NADPH => Cholesta-5,7-dien-3beta-ol + NADP+ in the cytoplasm. 7-dehydroesmosterol reductase (EC 1.3.1.72), encoded by evm.model.NODE_7530_length_125968_cov_28.826210.17 or evm.model.NODE_8429_length_132544_cov_33.614422.32.
- 7-Dehydrodesmosterol + FADH2 <=> Desmosterol + FAD in the cytoplasm. desmosterol desaturase, no gene assigned.
- Desmosterol + H+ + NADPH => Cholesterol + NADP+ in the cytoplasm. desmosterol reductase (EC 1.3.1.72), encoded by evm.model.NODE_7530_length_125968_cov_28.826210.17 or evm.model.NODE_8429_length_132544_cov_33.614422.32.
- H+ + NADPH + Zymosterol => NADP+ + Zymostenol in the cytoplasm. zymosterol reductase (EC 1.3.1.72), encoded by evm.model.NODE_7530_length_125968_cov_28.826210.17 or evm.model.NODE_8429_length_132544_cov_33.614422.32.
- Zymostenol => Lathosterol in the cytoplasm. 5alpha-cholest-7-en-3beta-ol delta7-delta8-isomerase (EC 5.3.3.5), encoded by NSV4U009297.m.28061 or NSV4U003482.m.20039.
- D-glyceraldehyde 3-phosphate + H+ + Pyruvate => CO2 + 1-Deoxy-D-xylulose 5-phosphate in the H. 1-deoxy-D-xylulose-5-phosphate synthase (EC 2.2.1.7), encoded by evm.model.NODE_2861_length_29087_cov_42.500500.4.
- 1-Deoxy-D-xylulose 5-phosphate + H+ + NADPH <=> 2-C-Methyl-D-erythritol 4-phosphate + NADP+ in the H. 1-deoxy-D-xylulose-5-phosphate reductoisomerase (EC 1.1.1.267), encoded by NSV4U004292.m.21263.
- 2-C-Methyl-D-erythritol 4-phosphate + CTP <=> 4-(Cytidine 5'-diphospho)-2-C-methyl-D-erythritol + Diphosphate in the H. 2-C-methyl-D-erythritol 4-phosphate cytidylyltransferase (EC 2.7.7.60), encoded by evm.model.NODE_1707_length_42609_cov_28.435213.9 or evm.model.NODE_1707_length_42609_cov_28.435213.10.
- 4-(Cytidine 5'-diphospho)-2-C-methyl-D-erythritol + ATP => ADP + H+ + 2-Phospho-4-(cytidine 5'-diphospho)-2-C-methyl-D-erythritol in the H. 4-(cytidine 5'-diphospho)-2-C-methyl-D-erythritol kinase (EC 2.7.1.148), encoded by evm.model.NODE_5784_length_7433_cov_42.869904.2.
- 2-Phospho-4-(cytidine 5'-diphospho)-2-C-methyl-D-erythritol <=> 2-C-Methyl-D-erythritol 2,4-cyclodiphosphate + CMP in the H. 2-C-methyl-D-erythritol 2,4-cyclodiphosphate synthase (EC 4.6.1.12), encoded by evm.model.NODE_18935_length_5396_cov_31.047443.1.
- 2-C-Methyl-D-erythritol 2,4-cyclodiphosphate + Protein dithiol <=> H+ + 1-Hydroxy-2-methyl-2-butenyl 4-diphosphate + H2O + Protein disulfide in the H. 4-hydroxy-3-methylbut-2-en-1-yl diphosphate synthase (EC 1.17.4.3), encoded by NSV4U001064.m.15922.
- H+ + 1-Hydroxy-2-methyl-2-butenyl 4-diphosphate + NADPH => H2O + Isopentenyl diphosphate + NADP+ in the H. isopentenyl-diphosphate synthase (EC 1.17.1.2), encoded by evm.model.NODE_16034_length_57654_cov_46.603600.13.
- Geranyl diphosphate + Isopentenyl diphosphate => trans,trans-Farnesyl diphosphate + H+ + Diphosphate in the H. farnesyl pyrophosphate synthase, chloroplast (EC 2.5.1.10), encoded by evm.model.NODE_5504_length_161644_cov_33.203144.9.
- trans,trans-Farnesyl diphosphate + Isopentenyl diphosphate => Geranylgeranyl diphosphate + H+ + Diphosphate in the H. geranylgeranyl diphosphate synthase, encoded by evm.model.NODE_4860_length_33993_cov_30.955933.6.
- Geranylgeranyl diphosphate + 3 H+ + 3 NADPH <=> 3 NADP+ + Phytyl diphosphate in the H. geranylgeranyl diphosphate reductase (EC 1.3.1.83), encoded by evm.model.NODE_9691_length_24646_cov_21.952974.2.
- Homogentisate + Phytyl diphosphate => CO2 + 2-Methyl-6-phytylquinol + Diphosphate in the H. homogentisate phytyltransferase (EC 2.5.1.115), no gene assigned.
- S-Adenosyl-L-methionine + 2-Methyl-6-phytylquinol <=> S-Adenosyl-L-homocysteine + 2,3-Dimethyl-5-phytylquinol + H+ in the H. 2-methyl-6-phytylquinol methyltransferase (EC 2.1.1.295), encoded by NSV4U008734.m.27341.
- 2,3-Dimethyl-5-phytylquinol => gamma-Tocopherol in the H. tocopherol cyclase (gamma) (EC 5.5.1.24), encoded by evm.model.NODE_1566_length_22700_cov_28.284142.4.
- S-Adenosyl-L-methionine + gamma-Tocopherol => S-Adenosyl-L-homocysteine + alpha-Tocopherol + H+ in the H. gamma-tocopherol methyltransferase (EC 2.1.1.95), encoded by evm.model.NODE_5781_length_30117_cov_32.231861.3.
- 2-Methyl-6-phytylquinol => delta-Tocopherol in the H. tocopherol cyclase (delta) (EC 5.5.1.24), encoded by evm.model.NODE_1566_length_22700_cov_28.284142.4.
- S-Adenosyl-L-methionine + delta-Tocopherol => S-Adenosyl-L-homocysteine + beta-Tocopherol + H+ in the H. delta-tocopherol methyltransferase (EC 2.1.1.95), encoded by evm.model.NODE_5781_length_30117_cov_32.231861.3.
- S-Adenosyl-L-methionine + beta-Tocopherol => S-Adenosyl-L-homocysteine + alpha-Tocopherol + H+ in the H. beta-tocopherol methyltransferase, no gene assigned.
- Dimethylallyl diphosphate + Isopentenyl diphosphate => Geranyl diphosphate + H+ + Diphosphate in the H. geranyl pyrophosphate synthase, chloroplast (EC 2.5.1.1), encoded by evm.model.NODE_4860_length_33993_cov_30.955933.6.
- Isopentenyl diphosphate => Dimethylallyl diphosphate in the H. isopentenyl-diphosphate Delta-isomerase, chloroplast (EC 5.3.3.2), encoded by evm.model.NODE_234_length_29190_cov_25.080542.3.
- H+ + 1-Hydroxy-2-methyl-2-butenyl 4-diphosphate + NADPH => Dimethylallyl diphosphate + H2O + NADP+ in the H. dimethylallyl-diphosphate synthase (EC 1.17.1.2), encoded by evm.model.NODE_16034_length_57654_cov_46.603600.13.
- Isopentenyl diphosphate => Dimethylallyl diphosphate in the cytoplasm. isopentenyl-diphosphate Delta-isomerase, encoded by NSV4U002458.m.18384 or evm.model.NODE_234_length_29190_cov_25.080542.3.
- Dimethylallyl diphosphate + Isopentenyl diphosphate => Geranyl diphosphate + Diphosphate in the cytoplasm. geranyl pyrophosphate synthase, encoded by evm.model.NODE_4860_length_33993_cov_30.955933.6.
- Geranyl diphosphate + Isopentenyl diphosphate => trans,trans-Farnesyl diphosphate + Diphosphate in the cytoplasm. farnesyl pyrophosphate synthase, encoded by evm.model.NODE_5504_length_161644_cov_33.203144.9.
- 2 trans,trans-Farnesyl diphosphate => Diphosphate + Presqualene diphosphate in the cytoplasm. presqualene-diphosphate synthase (EC 2.5.1.103, 2.5.1.21, 2.5.1.96), encoded by evm.model.NODE_17902_length_40108_cov_33.321232.8.
- H+ + NADPH + Presqualene diphosphate => NADP+ + Diphosphate + Squalene in the cytoplasm. squalene synthase (EC 1.3.1.96, 2.5.1.21), encoded by evm.model.NODE_17902_length_40108_cov_33.321232.8.
- H+ + NADPH + O2 + Squalene <=> H2O + NADP+ + (S)-Squalene-2,3-epoxide in the cytoplasm. squalene monooxygenase (EC 1.14.13.132, 1.14.14.17, 1.14.99.7), encoded by evm.model.NODE_4630_length_9990_cov_47.994095.1.
- (S)-Squalene-2,3-epoxide <=> Cycloartenol in the cytoplasm. cycloartenol synthase (EC 5.4.99.8), encoded by NSV4U000493.m.14880.
- S-Adenosyl-L-methionine + Cycloartenol <=> S-Adenosyl-L-homocysteine + H+ + 24-Methylenecycloartanol in the cytoplasm. cycloartenol 24-C-methyltransferase (EC 2.1.1.142, 2.1.1.41), encoded by NSV4U001435.m.16662 or NSV4U003610.m.20223 or NSV4U005601.m.23225.
- (S)-Squalene-2,3-epoxide <=> Lanosterol in the cytoplasm. lanosterol synthase, no gene assigned.
- H+ + 4alpha-Methyl-5alpha-ergosta-8,14,24(28)-trien-3beta-ol + NADPH <=> 4alpha-Methylfecosterol + NADP+ in the cytoplasm. 4alpha-methyl-5alpha-ergosta-8,14,24(28)-trien-3beta-ol reductase (EC 1.3.1.70), encoded by evm.model.NODE_9757_length_73537_cov_28.827461.9.

Genes: evm.model.NODE_9757_length_73537_cov_28.827461.9, evm.model.NODE_3194_length_27451_cov_26.387817.2, NSV4U000493.m.14880, NSV4U009297.m.28061, NSV4U003482.m.20039, evm.model.NODE_7530_length_125968_cov_28.826210.17, evm.model.NODE_8429_length_132544_cov_33.614422.32, evm.model.NODE_5784_length_7433_cov_42.869904.2, evm.model.NODE_1707_length_42609_cov_28.435213.9, evm.model.NODE_1707_length_42609_cov_28.435213.10, NSV4U001435.m.16662, NSV4U003610.m.20223, NSV4U005601.m.23225, NSV4U004236.m.21186, NSV4U004292.m.21263, evm.model.NODE_2861_length_29087_cov_42.500500.4, evm.model.NODE_5504_length_161644_cov_33.203144.9, evm.model.NODE_9691_length_24646_cov_21.952974.2, evm.model.NODE_4860_length_33993_cov_30.955933.6, NSV4U001064.m.15922, NSV4U002458.m.18384, evm.model.NODE_234_length_29190_cov_25.080542.3, evm.model.NODE_16034_length_57654_cov_46.603600.13, evm.model.NODE_16770_length_116340_cov_30.944723.7, evm.model.NODE_18935_length_5396_cov_31.047443.1, NSV4U008734.m.27341, evm.model.NODE_17902_length_40108_cov_33.321232.8, evm.model.NODE_4630_length_9990_cov_47.994095.1, evm.model.NODE_1566_length_22700_cov_28.284142.4, evm.model.NODE_5781_length_30117_cov_32.231861.3